Sulfur cycle - Acetivibrio thermocellus ATCC 27405
KEGG pathway cth01320
Organism: Acetivibrio thermocellus ATCC 27405 (Prokaryotes > Bacteria > Clostridia > Acetivibrio)
The steps and any description are KEGG's general ones. This genome's genes are matched to them by orthology.
Class: Pathway map

Sulfur is one of the six most common chemical elements CHNOPS that constitute living organisms. This map shows a biogeochemical cycle of sulfur compounds and how different microorganisms are responsible for chemical transformations under different environments including atmospheric, hydrospheric and lithospheric environments. Details of chemical reactions and responsible enzymes are shown in map00920 for Sulfur metabolism. Here chemical transformations are represented by KEGG modules, including sulfur reduction from elemental sulfur to hydrogen sulfide by sulfur-reducing bacteria and archaea, sulfide oxidation from hydrogen sulfide to elemental sulfur by sulfur-oxidizing phototrophs, sulfur oxidataion from thiosulfate to sulfate by sulfur-oxidizing chemotrophs, dissimilatory sulfate reduction by sulfate-reducing bacteria and archaea, and assimilatory sulfate reduction by both prokaryotes and eukaryotes excluding animals.

## Assimilatory sulfate reduction, sulfate => H2S (module M00176, partly present)
Step 1: Sulfate => Adenylyl sulfate. ATP + Sulfate <=> Diphosphate + Adenylyl sulfate (R00529, EC 2.7.7.4). Catalysed by bifunctional enzyme CysN/CysC: Cthe_2537; sulfate adenylyltransferase subunit 2: Cthe_2536.
Step 2: Adenylyl sulfate => 3'-Phosphoadenylyl sulfate. ATP + Adenylyl sulfate <=> ADP + 3'-Phosphoadenylyl sulfate (R00509, EC 2.7.1.25). Catalysed by bifunctional enzyme CysN/CysC: Cthe_2537.
Step 3: 3'-Phosphoadenylyl sulfate => Sulfite. Thioredoxin + 3'-Phosphoadenylyl sulfate <=> Thioredoxin disulfide + Sulfite + Adenosine 3',5'-bisphosphate (R02021, EC 1.8.4.8). Catalysed by phosphoadenosine phosphosulfate reductase: Cthe_2535.
Step 4: Sulfite => Hydrogen sulfide. Reaction R00858 or R00859. No gene is listed for this step.

## Further reactions
Hydrogen sulfide => L-Cysteine. O-Acetyl-L-serine + Hydrogen sulfide <=> L-Cysteine + Acetate (R00897, EC 2.5.1.47). Catalysed by cysteine synthase: Cthe_1560.

## Modules complete in this genome
Cysteine biosynthesis, serine => cysteine (M00021)
